A KEGG organism pathway
Organism: Dechloromonas sp. TW-R-39-2 (Prokaryotes > Bacteria > Betaproteobacteria > Dechloromonas)
Genes are placed on KEGG's reference pathway by orthology. The organism may not use every step.

Reactions
* D-Glucose 1-phosphate => UDP-glucose. UTP + D-Glucose 1-phosphate <=> Diphosphate + UDP-glucose (R00289, EC 2.7.7.9). Catalysed by UTP--glucose-1-phosphate uridylyltransferase: galU (GBK02_09510).
* D-Glucose 1-phosphate <=> D-Glucose 6-phosphate (R08639, EC 5.4.2.2). Catalysed by phosphomannomutase / phosphoglucomutase: GBK02_05805.
* D-Glucose 1-phosphate => CDP-glucose. CTP + D-Glucose 1-phosphate <=> Diphosphate + CDP-glucose (R00956, EC 2.7.7.33). Catalysed by glucose-1-phosphate cytidylyltransferase: rfbF (GBK02_14320).
* D-Glucose 6-phosphate <=> D-Fructose 6-phosphate (R00771, EC 5.3.1.9). Catalysed by glucose-6-phosphate isomerase: GBK02_04960.
* D-Fructose => D-Fructose 6-phosphate. ATP + D-Fructose <=> ADP + D-Fructose 6-phosphate (R00760, EC 2.7.1.4). Catalysed by fructokinase: GBK02_01975.

Name of this pathway: Starch and sucrose metabolism - Dechloromonas sp. TW-R-39-2
KEGG pathway dech00500
Class: Metabolism > Carbohydrate metabolism
